One subsystem of Model Exported from COBRA Toolbox (hongzhonglu/yeast_GEM_multi_omics_analysis), a genome-scale metabolic model of Saccharomyces cerevisiae S288C: 8 reactions.

- 1-phosphatidyl-1D-myo-inositol 3-phosphate (1-16:0, 2-16:1) (s_3392) <-> 1-phosphatidyl-1D-myo-inositol 3-phosphate (1-16:0, 2-16:1) (s_3568) in the cytoplasm. 1-phosphatidyl-1D-myo-inositol 3-phosphate (1-16:0, 2-16:1) transport, vacuolar membrane-Golgi membrane, no gene assigned.
- 1-phosphatidyl-1D-myo-inositol 3-phosphate (1-16:1, 2-16:1) (s_3393) <-> 1-phosphatidyl-1D-myo-inositol 3-phosphate (1-16:1, 2-16:1) (s_3569) in the cytoplasm. 1-phosphatidyl-1D-myo-inositol 3-phosphate (1-16:1, 2-16:1) transport, vacuolar membrane-Golgi membrane, no gene assigned.
- 1-phosphatidyl-1D-myo-inositol 3-phosphate (1-18:0, 2-16:1) (s_3394) <-> 1-phosphatidyl-1D-myo-inositol 3-phosphate (1-18:0, 2-16:1) (s_3570) in the cytoplasm. 1-phosphatidyl-1D-myo-inositol 3-phosphate (1-18:0, 2-16:1) transport, vacuolar membrane-Golgi membrane, no gene assigned.
- 1-phosphatidyl-1D-myo-inositol 3-phosphate (1-18:1, 2-16:1) (s_3395) <-> 1-phosphatidyl-1D-myo-inositol 3-phosphate (1-18:1, 2-16:1) (s_3571) in the cytoplasm. 1-phosphatidyl-1D-myo-inositol 3-phosphate (1-18:1, 2-16:1) transport, vacuolar membrane-Golgi membrane, no gene assigned.
- 1-phosphatidyl-1D-myo-inositol 3-phosphate (1-16:0, 2-18:1) (s_3396) <-> 1-phosphatidyl-1D-myo-inositol 3-phosphate (1-16:0, 2-18:1) (s_3572) in the cytoplasm. 1-phosphatidyl-1D-myo-inositol 3-phosphate (1-16:0, 2-18:1) transport, vacuolar membrane-Golgi membrane, no gene assigned.
- 1-phosphatidyl-1D-myo-inositol 3-phosphate (1-16:1, 2-18:1) (s_3397) <-> 1-phosphatidyl-1D-myo-inositol 3-phosphate (1-16:1, 2-18:1) (s_3573) in the cytoplasm. 1-phosphatidyl-1D-myo-inositol 3-phosphate (1-16:1, 2-18:1) transport, vacuolar membrane-Golgi membrane, no gene assigned.
- 1-phosphatidyl-1D-myo-inositol 3-phosphate (1-18:0, 2-18:1) (s_3398) <-> 1-phosphatidyl-1D-myo-inositol 3-phosphate (1-18:0, 2-18:1) (s_3574) in the cytoplasm. 1-phosphatidyl-1D-myo-inositol 3-phosphate (1-18:0, 2-18:1) transport, vacuolar membrane-Golgi membrane, no gene assigned.
- 1-phosphatidyl-1D-myo-inositol 3-phosphate (1-18:1, 2-18:1) (s_3399) <-> 1-phosphatidyl-1D-myo-inositol 3-phosphate (1-18:1, 2-18:1) (s_3575) in the cytoplasm. 1-phosphatidyl-1D-myo-inositol 3-phosphate (1-18:1, 2-18:1) transport, vacuolar membrane-Golgi membrane, no gene assigned.

Subsystem: Transport [vm, gm]